One subsystem of AGORA2 Shigella flexneri 4343 70, a genome-scale metabolic model of Shigella flexneri 4343 70, version 2.01: 1039 reactions (part 5 of 5).

841. beta-glucuronidase reaction product export Hydroxy Ropinirole, periplasmatic
   Hydroxy Ropinirole [cytosol] -> Hydroxy Ropinirole [periplasm]

842. Hydroxy Ropinirole diffusion extracellular to periplasm
   Hydroxy Ropinirole [extracellular space] <-> Hydroxy Ropinirole [periplasm]

843. rosuvastatin-glucuronide diffusion extracellular to periplasm
   rosuvastatin-glucuronide [extracellular space] <-> rosuvastatin-glucuronide [periplasm]

844. Glucuronate transport in via proton symport rosuvastatin-glucuronide, periplasmatic
   H+ [periplasm] + rosuvastatin-glucuronide [periplasm] -> H+ [cytosol] + rosuvastatin-glucuronide [cytosol]

845. beta-glucuronidase reaction product export rosuvastatin, periplasmatic
   rosuvastatin [cytosol] -> rosuvastatin [periplasm]

846. rosuvastatin diffusion extracellular to periplasm
   rosuvastatin [extracellular space] <-> rosuvastatin [periplasm]

847. R-6-Hydroxywarfarin Glucuronate diffusion extracellular to periplasm
   R-6-Hydroxywarfarin Glucuronate [extracellular space] <-> R-6-Hydroxywarfarin Glucuronate [periplasm]

848. Glucuronate transport in via proton symport R-6-Hydroxywarfarin Glucuronate, periplasmatic
   R-6-Hydroxywarfarin Glucuronate [periplasm] + H+ [periplasm] -> R-6-Hydroxywarfarin Glucuronate [cytosol] + H+ [cytosol]

849. beta-glucuronidase reaction product export R-6-Hydroxywarfarin, periplasmatic
   R-6-Hydroxywarfarin [cytosol] -> R-6-Hydroxywarfarin [periplasm]

850. R-6-Hydroxywarfarin diffusion extracellular to periplasm
   R-6-Hydroxywarfarin [extracellular space] <-> R-6-Hydroxywarfarin [periplasm]

851. R-7-Hydroxy Warfarin Glucuronate diffusion extracellular to periplasm
   R-7-Hydroxy Warfarin Glucuronate [extracellular space] <-> R-7-Hydroxy Warfarin Glucuronate [periplasm]

852. Glucuronate transport in via proton symport R-7-Hydroxy Warfarin Glucuronate, periplasmatic
   R-7-Hydroxy Warfarin Glucuronate [periplasm] + H+ [periplasm] -> R-7-Hydroxy Warfarin Glucuronate [cytosol] + H+ [cytosol]

853. beta-glucuronidase reaction product export R-7-Hydroxywarfarin, periplasmatic
   R-7-Hydroxywarfarin [cytosol] -> R-7-Hydroxywarfarin [periplasm]

854. R-7-Hydroxywarfarin diffusion extracellular to periplasm
   R-7-Hydroxywarfarin [extracellular space] <-> R-7-Hydroxywarfarin [periplasm]

855. R-8-Hydroxywarfarin Glucuronate diffusion extracellular to periplasm
   R-8-Hydroxywarfarin Glucuronate [extracellular space] <-> R-8-Hydroxywarfarin Glucuronate [periplasm]

856. Glucuronate transport in via proton symport R-8-Hydroxywarfarin Glucuronate, periplasmatic
   R-8-Hydroxywarfarin Glucuronate [periplasm] + H+ [periplasm] -> R-8-Hydroxywarfarin Glucuronate [cytosol] + H+ [cytosol]

857. beta-glucuronidase reaction product export R-8-Hydroxywarfarin, periplasmatic
   R-8-Hydroxywarfarin [cytosol] -> R-8-Hydroxywarfarin [periplasm]

858. R-8-Hydroxywarfarin diffusion extracellular to periplasm
   R-8-Hydroxywarfarin [extracellular space] <-> R-8-Hydroxywarfarin [periplasm]

859. Salicin diffusion extracellular to periplasm
   Salicin [extracellular space] <-> Salicin [periplasm]

860. salicin transport via PEP:Pyr PTS, periplasmatic
   Phosphoenolpyruvate [cytosol] + Salicin [periplasm] -> Pyruvate [cytosol] + Salicin 6-phosphate [cytosol]

861. D-glucitol diffusion extracellular to periplasm
   D-glucitol [extracellular space] <-> D-glucitol [periplasm]

862. D sorbitol transport via PEPPyr PTS, periplasmatic
   Phosphoenolpyruvate [cytosol] + D-glucitol [periplasm] -> Pyruvate [cytosol] + D-Sorbitol 6-phosphate [cytosol]

863. beta-glucuronidase reaction product export Sb-611855 (Intermediate Of M3), periplasmatic
   Sb-611855 (Intermediate Of M3) [cytosol] -> Sb-611855 (Intermediate Of M3) [periplasm]

864. Sb-611855 (Intermediate Of M3) diffusion extracellular to periplasm
   Sb-611855 (Intermediate Of M3) [extracellular space] <-> Sb-611855 (Intermediate Of M3) [periplasm]

865. beta-glucuronidase reaction product export Sb_Y (Intermediate Of M4), periplasmatic
   Sb_Y (Intermediate Of M4) [cytosol] -> Sb_Y (Intermediate Of M4) [periplasm]

866. Sb_Y (Intermediate Of M4) diffusion extracellular to periplasm
   Sb_Y (Intermediate Of M4) [extracellular space] <-> Sb_Y (Intermediate Of M4) [periplasm]

867. SCH 488128 diffusion extracellular to periplasm
   SCH 488128 [extracellular space] <-> SCH 488128 [periplasm]

868. Glucuronate transport in via proton symport SCH 488128, periplasmatic
   H+ [periplasm] + SCH 488128 [periplasm] -> H+ [cytosol] + SCH 488128 [cytosol]

869. SCH 57871 Glucuronide diffusion extracellular to periplasm
   SCH 57871 Glucuronide [extracellular space] <-> SCH 57871 Glucuronide [periplasm]

870. Glucuronate transport in via proton symport SCH 57871 Glucuronide, periplasmatic
   H+ [periplasm] + SCH 57871 Glucuronide [periplasm] -> H+ [cytosol] + SCH 57871 Glucuronide [cytosol]

871. beta-glucuronidase reaction product export SCH 57871, periplasmatic
   SCH 57871 [cytosol] -> SCH 57871 [periplasm]

872. SCH 57871 diffusion extracellular to periplasm
   SCH 57871 [extracellular space] <-> SCH 57871 [periplasm]

873. selenite diffusion extracellular to periplasm
   selenite [extracellular space] <-> selenite [periplasm]

874. selenate diffusion extracellular to periplasm
   selenate [extracellular space] <-> selenate [periplasm]

875. D-serine diffusion extracellular to periplasm
   D-serine [extracellular space] <-> D-serine [periplasm]

876. d_Serine transport via proton symport, periplasmatic
   H+ [periplasm] + D-serine [periplasm] <-> H+ [cytosol] + D-serine [cytosol]

877. L-serine diffusion extracellular to periplasm
   L-serine [extracellular space] <-> L-serine [periplasm]

878. Major Facilitator (Mfs) Tcdb:2.A.18.8.1, periplasmatic
   H+ [periplasm] + L-serine [periplasm] -> H+ [cytosol] + L-serine [cytosol]

879. Major Facilitator (Mfs) Tcdb:2.A.1.44.1, periplasmatic
   L-serine [periplasm] <-> L-serine [cytosol]

880. Nw 1689 Acyl Glucuronide diffusion extracellular to periplasm
   Nw 1689 Acyl Glucuronide [extracellular space] <-> Nw 1689 Acyl Glucuronide [periplasm]

881. Glucuronate transport in via proton symport Nw 1689 Acyl Glucuronide, periplasmatic
   H+ [periplasm] + Nw 1689 Acyl Glucuronide [periplasm] -> H+ [cytosol] + Nw 1689 Acyl Glucuronide [cytosol]

882. beta-glucuronidase reaction product export Nw 1689 (N-Dealkylated Safinamide), periplasmatic
   Nw 1689 (N-Dealkylated Safinamide) [cytosol] -> Nw 1689 (N-Dealkylated Safinamide) [periplasm]

883. Nw 1689 (N-Dealkylated Safinamide) diffusion extracellular to periplasm
   Nw 1689 (N-Dealkylated Safinamide) [extracellular space] <-> Nw 1689 (N-Dealkylated Safinamide) [periplasm]

884. Sulfathiazole Glucuronide diffusion extracellular to periplasm
   Sulfathiazole Glucuronide [extracellular space] <-> Sulfathiazole Glucuronide [periplasm]

885. Glucuronate transport in via proton symport Sulfathiazole Glucuronide, periplasmatic
   H+ [periplasm] + Sulfathiazole Glucuronide [periplasm] -> H+ [cytosol] + Sulfathiazole Glucuronide [cytosol]

886. beta-glucuronidase reaction product export Sulfathiazole, periplasmatic
   Sulfathiazole [cytosol] -> Sulfathiazole [periplasm]

887. Sulfathiazole diffusion extracellular to periplasm
   Sulfathiazole [extracellular space] <-> Sulfathiazole [periplasm]

888. Siroheme diffusion extracellular to periplasm
   Siroheme [extracellular space] <-> Siroheme [periplasm]

889. Siroheme transport via ABC system, periplasmatic
   ATP [cytosol] + H2O [cytosol] + Siroheme [periplasm] -> ADP [cytosol] + H+ [cytosol] + phosphate [cytosol] + Siroheme [cytosol]

890. simvastatin-acyl-glucuronide diffusion extracellular to periplasm
   simvastatin-acyl-glucuronide [extracellular space] <-> simvastatin-acyl-glucuronide [periplasm]

891. Glucuronate transport in via proton symport simvastatin-acyl-glucuronide, periplasmatic
   H+ [periplasm] + simvastatin-acyl-glucuronide [periplasm] -> H+ [cytosol] + simvastatin-acyl-glucuronide [cytosol]

892. 2-Sulfamoylacetylphenol Glucuronide diffusion extracellular to periplasm
   2-Sulfamoylacetylphenol Glucuronide [extracellular space] <-> 2-Sulfamoylacetylphenol Glucuronide [periplasm]

893. Glucuronate transport in via proton symport 2-Sulfamoylacetylphenol Glucuronide, periplasmatic
   H+ [periplasm] + 2-Sulfamoylacetylphenol Glucuronide [periplasm] -> H+ [cytosol] + 2-Sulfamoylacetylphenol Glucuronide [cytosol]

894. beta-glucuronidase reaction product export 2-Sulfamoylacetylphenol, periplasmatic
   2-Sulfamoylacetylphenol [cytosol] -> 2-Sulfamoylacetylphenol [periplasm]

895. 2-Sulfamoylacetylphenol diffusion extracellular to periplasm
   2-Sulfamoylacetylphenol [extracellular space] <-> 2-Sulfamoylacetylphenol [periplasm]

896. beta-glucuronidase reaction product export simvastatin dihydroxy acid form, periplasmatic
   simvastatin dihydroxy acid form [cytosol] -> simvastatin dihydroxy acid form [periplasm]

897. simvastatin dihydroxy acid form diffusion extracellular to periplasm
   simvastatin dihydroxy acid form [extracellular space] <-> simvastatin dihydroxy acid form [periplasm]

898. SN38 glucuronide diffusion extracellular to periplasm
   SN38 glucuronide [extracellular space] <-> SN38 glucuronide [periplasm]

899. Glucuronate transport in via proton symport SN38 glucuronide, periplasmatic
   H+ [periplasm] + SN38 glucuronide [periplasm] -> H+ [cytosol] + SN38 glucuronide [cytosol]

900. beta-glucuronidase reaction product export SN-38 (active metabolite of irinotecan), periplasmatic
   SN-38 [cytosol] -> SN-38 [periplasm]

901. SN-38 diffusion extracellular to periplasm
   SN-38 [extracellular space] <-> SN-38 [periplasm]

902. sulfate diffusion extracellular to periplasm
   sulfate [extracellular space] <-> sulfate [periplasm]

903. sulfate transport via ABC system, periplasmatic, EC 3.6.3.25
   ATP [cytosol] + H2O [cytosol] + sulfate [periplasm] -> ADP [cytosol] + H+ [cytosol] + phosphate [cytosol] + sulfate [cytosol]

904. Spermidine diffusion extracellular to periplasm
   Spermidine [extracellular space] <-> Spermidine [periplasm]

905. spermidine transport via ABC system, periplasmatic, EC 3.6.3.31
   ATP [cytosol] + H2O [cytosol] + Spermidine [periplasm] -> ADP [cytosol] + H+ [cytosol] + phosphate [cytosol] + Spermidine [cytosol]

906. Sulfinpyrazone Glucuronide diffusion extracellular to periplasm
   Sulfinpyrazone Glucuronide [extracellular space] <-> Sulfinpyrazone Glucuronide [periplasm]

907. Glucuronate transport in via proton symport Sulfinpyrazone Glucuronide, periplasmatic
   H+ [periplasm] + Sulfinpyrazone Glucuronide [periplasm] -> H+ [cytosol] + Sulfinpyrazone Glucuronide [cytosol]

908. Sulfinpyrazone Sulfone Glucuronide diffusion extracellular to periplasm
   Sulfinpyrazone Sulfone Glucuronide [extracellular space] <-> Sulfinpyrazone Sulfone Glucuronide [periplasm]

909. Glucuronate transport in via proton symport Sulfinpyrazone Sulfone Glucuronide, periplasmatic
   H+ [periplasm] + Sulfinpyrazone Sulfone Glucuronide [periplasm] -> H+ [cytosol] + Sulfinpyrazone Sulfone Glucuronide [cytosol]

910. beta-glucuronidase reaction product export Sulfinpyrazone Sulfone, periplasmatic
   Sulfinpyrazone Sulfone [cytosol] -> Sulfinpyrazone Sulfone [periplasm]

911. Sulfinpyrazone Sulfone diffusion extracellular to periplasm
   Sulfinpyrazone Sulfone [extracellular space] <-> Sulfinpyrazone Sulfone [periplasm]

912. beta-glucuronidase reaction product export Sulfinpyrazone, periplasmatic
   Sulfinpyrazone [cytosol] -> Sulfinpyrazone [periplasm]

913. Sulfinpyrazone diffusion extracellular to periplasm
   Sulfinpyrazone [extracellular space] <-> Sulfinpyrazone [periplasm]

914. Sitagliptin M3 (Ether Glucuronide Conjugate Of A Hydroxylated Derivative) diffusion extracellular to periplasm
   Sitagliptin M3 (Ether Glucuronide Conjugate Of A Hydroxylated Derivative) [extracellular space] <-> Sitagliptin M3 (Ether Glucuronide Conjugate Of A Hydroxylated Derivative) [periplasm]

915. Glucuronate transport in via proton symport Sitagliptin M3 (Ether Glucuronide Conjugate Of A Hydroxylated Derivative), periplasm... <Preview truncated at 128 characters>
   H+ [periplasm] + Sitagliptin M3 (Ether Glucuronide Conjugate Of A Hydroxylated Derivative) [periplasm] -> H+ [cytosol] + Sitagliptin M3 (Ether Glucuronide Conjugate Of A Hydroxylated Derivative) [cytosol]

916. Sitagliptin M4 (N-Carbomyl Glucuronide Conjugate) diffusion extracellular to periplasm
   Sitagliptin M4 (N-Carbomyl Glucuronide Conjugate) [extracellular space] <-> Sitagliptin M4 (N-Carbomyl Glucuronide Conjugate) [periplasm]

917. Glucuronate transport in via proton symport Sitagliptin M4 (N-Carbomyl Glucuronide Conjugate), periplasmatic
   H+ [periplasm] + Sitagliptin M4 (N-Carbomyl Glucuronide Conjugate) [periplasm] -> H+ [cytosol] + Sitagliptin M4 (N-Carbomyl Glucuronide Conjugate) [cytosol]

918. beta-glucuronidase reaction product export Sitagliptin, periplasmatic
   Sitagliptin [cytosol] -> Sitagliptin [periplasm]

919. Sitagliptin diffusion extracellular to periplasm
   Sitagliptin [extracellular space] <-> Sitagliptin [periplasm]

920. Sucrose diffusion extracellular to periplasm
   Sucrose [extracellular space] <-> Sucrose [periplasm]

921. sucrose transport via PEP:Pyr PTS, periplasmatic
   Phosphoenolpyruvate [cytosol] + Sucrose [periplasm] -> Pyruvate [cytosol] + Sucrose 6-phosphate [cytosol]

922. sulfoacetate diffusion extracellular to periplasm
   sulfoacetate [extracellular space] <-> sulfoacetate [periplasm]

923. sulfoacetate transport via ABC system, periplasmatic
   ATP [cytosol] + H2O [cytosol] + sulfoacetate [periplasm] -> ADP [cytosol] + H+ [cytosol] + phosphate [cytosol] + sulfoacetate [cytosol]

924. S-4-Hydroxywarfarin Glucuronate diffusion extracellular to periplasm
   S-4-Hydroxywarfarin Glucuronate [extracellular space] <-> S-4-Hydroxywarfarin Glucuronate [periplasm]

925. Glucuronate transport in via proton symport S-4-Hydroxywarfarin Glucuronate, periplasmatic
   S-4-Hydroxywarfarin Glucuronate [periplasm] + H+ [periplasm] -> S-4-Hydroxywarfarin Glucuronate [cytosol] + H+ [cytosol]

926. beta-glucuronidase reaction product export S-4-Hydroxywarfarin, periplasmatic
   S-4-Hydroxywarfarin [cytosol] -> S-4-Hydroxywarfarin [periplasm]

927. S-4-Hydroxywarfarin diffusion extracellular to periplasm
   S-4-Hydroxywarfarin [extracellular space] <-> S-4-Hydroxywarfarin [periplasm]

928. S-6-Hydroxywarfarin Glucuronate diffusion extracellular to periplasm
   S-6-Hydroxywarfarin Glucuronate [extracellular space] <-> S-6-Hydroxywarfarin Glucuronate [periplasm]

929. Glucuronate transport in via proton symport S-6-Hydroxywarfarin Glucuronate, periplasmatic
   S-6-Hydroxywarfarin Glucuronate [periplasm] + H+ [periplasm] -> S-6-Hydroxywarfarin Glucuronate [cytosol] + H+ [cytosol]

930. beta-glucuronidase reaction product export S-6-Hydroxywarfarin, periplasmatic
   S-6-Hydroxywarfarin [cytosol] -> S-6-Hydroxywarfarin [periplasm]

931. S-6-Hydroxywarfarin diffusion extracellular to periplasm
   S-6-Hydroxywarfarin [extracellular space] <-> S-6-Hydroxywarfarin [periplasm]

932. N-(2-Methyl-3-Chlorophenyl)-Anthranilic Acid diffusion extracellular to periplasm
   N-(2-Methyl-3-Chlorophenyl)-Anthranilic Acid [extracellular space] <-> N-(2-Methyl-3-Chlorophenyl)-Anthranilic Acid [periplasm]

933. Glucuronate transport in via proton symport N-(2-Methyl-3-Chlorophenyl)-Anthranilic Acid, periplasmatic
   H+ [periplasm] + N-(2-Methyl-3-Chlorophenyl)-Anthranilic Acid [periplasm] -> H+ [cytosol] + N-(2-Methyl-3-Chlorophenyl)-Anthranilic Acid [cytosol]

934. Taurine diffusion extracellular to periplasm
   Taurine [extracellular space] <-> Taurine [periplasm]

935. taurine transport via ABC system, periplasmatic, EC 3.6.3.36
   ATP [cytosol] + H2O [cytosol] + Taurine [periplasm] -> ADP [cytosol] + H+ [cytosol] + phosphate [cytosol] + Taurine [cytosol]

936. Troglitazone Glucuronide diffusion extracellular to periplasm
   Troglitazone Glucuronide [extracellular space] <-> Troglitazone Glucuronide [periplasm]

937. Glucuronate transport in via proton symport Troglitazone Glucuronide, periplasmatic
   H+ [periplasm] + Troglitazone Glucuronide [periplasm] -> H+ [cytosol] + Troglitazone Glucuronide [cytosol]

938. beta-glucuronidase reaction product export Troglitazone, periplasmatic
   Troglitazone [cytosol] -> Troglitazone [periplasm]

939. Troglitazone diffusion extracellular to periplasm
   Troglitazone [extracellular space] <-> Troglitazone [periplasm]

940. Thiamin diffusion extracellular to periplasm
   Thiamin [extracellular space] <-> Thiamin [periplasm]

941. thiamine transport via ABC system, periplasmatic
   ATP [cytosol] + H2O [cytosol] + Thiamin [periplasm] -> ADP [cytosol] + H+ [cytosol] + phosphate [cytosol] + Thiamin [cytosol]

942. beta-glucuronidase reaction product export thiomethyl-sulphoxide-conjugate-acetaminophen, periplasmatic
   thiomethyl-sulphoxide-conjugate-acetaminophen [cytosol] -> thiomethyl-sulphoxide-conjugate-acetaminophen [periplasm]

943. thiomethyl-sulphoxide-conjugate-acetaminophen diffusion extracellular to periplasm
   thiomethyl-sulphoxide-conjugate-acetaminophen [extracellular space] <-> thiomethyl-sulphoxide-conjugate-acetaminophen [periplasm]

944. Thymidine diffusion extracellular to periplasm
   Thymidine [extracellular space] <-> Thymidine [periplasm]

945. Thymidine Transport in via Proton Symport Reversible, periplasmatic
   H+ [periplasm] + Thymidine [periplasm] <-> H+ [cytosol] + Thymidine [cytosol]

946. Thymidine Transport in via Sodium Symport, periplasmatic
   Sodium [periplasm] + Thymidine [periplasm] -> Sodium [cytosol] + Thymidine [cytosol]

947. beta-glucuronidase reaction product export Tolfenamic Acid 1A, periplasmatic
   Tolfenamic Acid 1A [cytosol] -> Tolfenamic Acid 1A [periplasm]

948. Tolfenamic Acid 1A diffusion extracellular to periplasm
   Tolfenamic Acid 1A [extracellular space] <-> Tolfenamic Acid 1A [periplasm]

949. beta-glucuronidase reaction product export Tolfenamic Acid 1B, periplasmatic
   Tolfenamic Acid 1B [cytosol] -> Tolfenamic Acid 1B [periplasm]

950. Tolfenamic Acid 1B diffusion extracellular to periplasm
   Tolfenamic Acid 1B [extracellular space] <-> Tolfenamic Acid 1B [periplasm]

951. beta-glucuronidase reaction product export Tolfenamic Acid 1X, periplasmatic
   Tolfenamic Acid 1X [cytosol] -> Tolfenamic Acid 1X [periplasm]

952. Tolfenamic Acid 1X diffusion extracellular to periplasm
   Tolfenamic Acid 1X [extracellular space] <-> Tolfenamic Acid 1X [periplasm]

953. beta-glucuronidase reaction product export Tolfenamic Acid 2A, periplasmatic
   Tolfenamic Acid 2A [cytosol] -> Tolfenamic Acid 2A [periplasm]

954. Tolfenamic Acid 2A diffusion extracellular to periplasm
   Tolfenamic Acid 2A [extracellular space] <-> Tolfenamic Acid 2A [periplasm]

955. beta-glucuronidase reaction product export Tolfenamic Acid 2, periplasmatic
   Tolfenamic Acid 2 [cytosol] -> Tolfenamic Acid 2 [periplasm]

956. Tolfenamic Acid 2 diffusion extracellular to periplasm
   Tolfenamic Acid 2 [extracellular space] <-> Tolfenamic Acid 2 [periplasm]

957. beta-glucuronidase reaction product export Tolfenamic Acid 3, periplasmatic
   Tolfenamic Acid 3 [cytosol] -> Tolfenamic Acid 3 [periplasm]

958. Tolfenamic Acid 3 diffusion extracellular to periplasm
   Tolfenamic Acid 3 [extracellular space] <-> Tolfenamic Acid 3 [periplasm]

959. beta-glucuronidase reaction product export Tolfenamic Acid 4, periplasmatic
   Tolfenamic Acid 4 [cytosol] -> Tolfenamic Acid 4 [periplasm]

960. Tolfenamic Acid 4 diffusion extracellular to periplasm
   Tolfenamic Acid 4 [extracellular space] <-> Tolfenamic Acid 4 [periplasm]

961. N-(2-Hydroxymethyl-3-Chlorophenyl)-Anthranilic Acid  diffusion extracellular to periplasm
   N-(2-Hydroxymethyl-3-Chlorophenyl)-Anthranilic Acid [extracellular space] <-> N-(2-Hydroxymethyl-3-Chlorophenyl)-Anthranilic Acid [periplasm]

962. Glucuronate transport in via proton symport N-(2-Hydroxymethyl-3-Chlorophenyl)-Anthranilic Acid, periplasmatic
   H+ [periplasm] + N-(2-Hydroxymethyl-3-Chlorophenyl)-Anthranilic Acid [periplasm] -> H+ [cytosol] + N-(2-Hydroxymethyl-3-Chlorophenyl)-Anthranilic Acid [cytosol]

963. N-(2-Hydroxymethyl-3-Chloro-4-Hydroxyphenyl)-Anthranilic Acid  diffusion extracellular to periplasm
   N-(2-Hydroxymethyl-3-Chloro-4-Hydroxyphenyl)-Anthranilic Acid [extracellular space] <-> N-(2-Hydroxymethyl-3-Chloro-4-Hydroxyphenyl)-Anthranilic Acid [periplasm]

964. Glucuronate transport in via proton symport N-(2-Hydroxymethyl-3-Chloro-4-Hydroxyphenyl)-Anthranilic Acid, periplasmatic
   H+ [periplasm] + N-(2-Hydroxymethyl-3-Chloro-4-Hydroxyphenyl)-Anthranilic Acid [periplasm] -> H+ [cytosol] + N-(2-Hydroxymethyl-3-Chloro-4-Hydroxyphenyl)-Anthranilic Acid [cytosol]

965. N-(2-Formyl-3-Chlorophenyl) Anthranilic Acid  diffusion extracellular to periplasm
   N-(2-Formyl-3-Chlorophenyl) Anthranilic Acid [extracellular space] <-> N-(2-Formyl-3-Chlorophenyl) Anthranilic Acid [periplasm]

966. Glucuronate transport in via proton symport N-(2-Formyl-3-Chlorophenyl) Anthranilic Acid, periplasmatic
   H+ [periplasm] + N-(2-Formyl-3-Chlorophenyl) Anthranilic Acid [periplasm] -> H+ [cytosol] + N-(2-Formyl-3-Chlorophenyl) Anthranilic Acid [cytosol]

967. Tolfenamic Acid M4A diffusion extracellular to periplasm
   Tolfenamic Acid M4A [extracellular space] <-> Tolfenamic Acid M4A [periplasm]

968. Glucuronate transport in via proton symport Tolfenamic Acid M4A, periplasmatic
   H+ [periplasm] + Tolfenamic Acid M4A [periplasm] -> H+ [cytosol] + Tolfenamic Acid M4A [cytosol]

969. N-(2-Methyl-3- Chloro-4-Hydroxyphenyl)-Anthranilic Acid  diffusion extracellular to periplasm
   N-(2-Methyl-3- Chloro-4-Hydroxyphenyl)-Anthranilic Acid [extracellular space] <-> N-(2-Methyl-3- Chloro-4-Hydroxyphenyl)-Anthranilic Acid [periplasm]

970. Glucuronate transport in via proton symport N-(2-Methyl-3- Chloro-4-Hydroxyphenyl)-Anthranilic Acid, periplasmatic
   H+ [periplasm] + N-(2-Methyl-3- Chloro-4-Hydroxyphenyl)-Anthranilic Acid [periplasm] -> H+ [cytosol] + N-(2-Methyl-3- Chloro-4-Hydroxyphenyl)-Anthranilic Acid [cytosol]

971. Tolfenamic Acid M5A diffusion extracellular to periplasm
   Tolfenamic Acid M5A [extracellular space] <-> Tolfenamic Acid M5A [periplasm]

972. Glucuronate transport in via proton symport Tolfenamic Acid M5A, periplasmatic
   H+ [periplasm] + Tolfenamic Acid M5A [periplasm] -> H+ [cytosol] + Tolfenamic Acid M5A [cytosol]

973. Tolfenamic Acid M5B diffusion extracellular to periplasm
   Tolfenamic Acid M5B [extracellular space] <-> Tolfenamic Acid M5B [periplasm]

974. Glucuronate transport in via proton symport Tolfenamic Acid M5B, periplasmatic
   H+ [periplasm] + Tolfenamic Acid M5B [periplasm] -> H+ [cytosol] + Tolfenamic Acid M5B [cytosol]

975. N-(2-Methyl-3-Chloro-5-Hydroxyphenyl)-Anthranilic Acid  diffusion extracellular to periplasm
   N-(2-Methyl-3-Chloro-5-Hydroxyphenyl)-Anthranilic Acid [extracellular space] <-> N-(2-Methyl-3-Chloro-5-Hydroxyphenyl)-Anthranilic Acid [periplasm]

976. Glucuronate transport in via proton symport N-(2-Methyl-3-Chloro-5-Hydroxyphenyl)-Anthranilic Acid, periplasmatic
   H+ [periplasm] + N-(2-Methyl-3-Chloro-5-Hydroxyphenyl)-Anthranilic Acid [periplasm] -> H+ [cytosol] + N-(2-Methyl-3-Chloro-5-Hydroxyphenyl)-Anthranilic Acid [cytosol]

977. beta-glucuronidase reaction product export N-(2-Methyl-3-Chloro-5-Hydroxyphenyl)-Anthranilic Acid, periplasmatic
   N-(2-Methyl-3-Chloro-5-Hydroxyphenyl)-Anthranilic Acid [cytosol] -> N-(2-Methyl-3-Chloro-5-Hydroxyphenyl)-Anthranilic Acid [periplasm]

978. N-(2-Carboxy-3-Chlorophenyl)-Anthranilic Acid  diffusion extracellular to periplasm
   N-(2-Carboxy-3-Chlorophenyl)-Anthranilic Acid [extracellular space] <-> N-(2-Carboxy-3-Chlorophenyl)-Anthranilic Acid [periplasm]

979. Glucuronate transport in via proton symport N-(2-Carboxy-3-Chlorophenyl)-Anthranilic Acid, periplasmatic
   H+ [periplasm] + N-(2-Carboxy-3-Chlorophenyl)-Anthranilic Acid [periplasm] -> H+ [cytosol] + N-(2-Carboxy-3-Chlorophenyl)-Anthranilic Acid [cytosol]

980. N-(2-Methyl-3-Chloro-4-Metoxyphenyl)-Anthranilic Acid  diffusion extracellular to periplasm
   N-(2-Methyl-3-Chloro-4-Metoxyphenyl)-Anthranilic Acid [extracellular space] <-> N-(2-Methyl-3-Chloro-4-Metoxyphenyl)-Anthranilic Acid [periplasm]

981. Glucuronate transport in via proton symport N-(2-Methyl-3-Chloro-4-Metoxyphenyl)-Anthranilic Acid, periplasmatic
   H+ [periplasm] + N-(2-Methyl-3-Chloro-4-Metoxyphenyl)-Anthranilic Acid [periplasm] -> H+ [cytosol] + N-(2-Methyl-3-Chloro-4-Metoxyphenyl)-Anthranilic Acid [cytosol]

982. beta-glucuronidase reaction product export Tolfenamic Acid, periplasmatic
   Tolfenamic Acid [cytosol] -> Tolfenamic Acid [periplasm]

983. Tolfenamic Acid diffusion extracellular to periplasm
   Tolfenamic Acid [extracellular space] <-> Tolfenamic Acid [periplasm]

984. Telmisartan Glucuronide diffusion extracellular to periplasm
   Telmisartan Glucuronide [extracellular space] <-> Telmisartan Glucuronide [periplasm]

985. Glucuronate transport in via proton symport Telmisartan Glucuronide, periplasmatic
   H+ [periplasm] + Telmisartan Glucuronide [periplasm] -> H+ [cytosol] + Telmisartan Glucuronide [cytosol]

986. beta-glucuronidase reaction product export Telmisartan, periplasmatic
   Telmisartan [cytosol] -> Telmisartan [periplasm]

987. Telmisartan diffusion extracellular to periplasm
   Telmisartan [extracellular space] <-> Telmisartan [periplasm]

988. beta-glucuronidase reaction product export thiomethyl-conjugate-acetaminophen, periplasmatic
   thiomethyl-conjugate-acetaminophen [cytosol] -> thiomethyl-conjugate-acetaminophen [periplasm]

989. thiomethyl-conjugate-acetaminophen diffusion extracellular to periplasm
   thiomethyl-conjugate-acetaminophen [extracellular space] <-> thiomethyl-conjugate-acetaminophen [periplasm]

990. Trimethylamine N-oxide diffusion extracellular to periplasm
   Trimethylamine N-oxide [extracellular space] <-> Trimethylamine N-oxide [periplasm]

991. trimethylamine diffusion extracellular to periplasm
   trimethylamine [extracellular space] <-> trimethylamine [periplasm]

992. Tolcapone N-Acetyl Amino Glucuronide diffusion extracellular to periplasm
   Tolcapone N-Acetyl Amino Glucuronide [extracellular space] <-> Tolcapone N-Acetyl Amino Glucuronide [periplasm]

993. Glucuronate transport in via proton symport Tolcapone N-Acetyl Amino Glucuronide, periplasmatic
   H+ [periplasm] + Tolcapone N-Acetyl Amino Glucuronide [periplasm] -> H+ [cytosol] + Tolcapone N-Acetyl Amino Glucuronide [cytosol]

994. beta-glucuronidase reaction product export Tolcapone N-Acetyl Amino Metabolite, periplasmatic
   Tolcapone N-Acetyl Amino Metabolite [cytosol] -> Tolcapone N-Acetyl Amino Metabolite [periplasm]

995. Tolcapone N-Acetyl Amino Metabolite diffusion extracellular to periplasm
   Tolcapone N-Acetyl Amino Metabolite [extracellular space] <-> Tolcapone N-Acetyl Amino Metabolite [periplasm]

996. Tolcapone Amine Glucuronide diffusion extracellular to periplasm
   Tolcapone Amine Glucuronide [extracellular space] <-> Tolcapone Amine Glucuronide [periplasm]

997. Glucuronate transport in via proton symport Tolcapone Amine Glucuronide, periplasmatic
   H+ [periplasm] + Tolcapone Amine Glucuronide [periplasm] -> H+ [cytosol] + Tolcapone Amine Glucuronide [cytosol]

998. beta-glucuronidase reaction product export Tolcapone Amine Derivative, periplasmatic
   Tolcapone Amine Derivative [cytosol] -> Tolcapone Amine Derivative [periplasm]

999. Tolcapone Amine Derivative diffusion extracellular to periplasm
   Tolcapone Amine Derivative [extracellular space] <-> Tolcapone Amine Derivative [periplasm]

1000. Tolcapone 3-Beta-D-Glucuronide diffusion extracellular to periplasm
   Tolcapone 3-Beta-D-Glucuronide [extracellular space] <-> Tolcapone 3-Beta-D-Glucuronide [periplasm]

1001. Glucuronate transport in via proton symport Tolcapone 3-Beta-D-Glucuronide, periplasmatic
   H+ [periplasm] + Tolcapone 3-Beta-D-Glucuronide [periplasm] -> H+ [cytosol] + Tolcapone 3-Beta-D-Glucuronide [cytosol]

1002. beta-glucuronidase reaction product export Tolcapone?Ñ?è, periplasmatic
   Tolcapone [cytosol] -> Tolcapone [periplasm]

1003. Tolcapone?Ñ?è diffusion extracellular to periplasm
   Tolcapone [extracellular space] <-> Tolcapone [periplasm]

1004. beta-glucuronidase reaction product export Tempol Hydroxylamine, periplasmatic
   Tempol Hydroxylamine [cytosol] -> Tempol Hydroxylamine [periplasm]

1005. Tempol Hydroxylamine diffusion extracellular to periplasm
   Tempol Hydroxylamine [extracellular space] <-> Tempol Hydroxylamine [periplasm]

1006. Tempol 1-O-Glucuronide And 4-O-Glucoside diffusion extracellular to periplasm
   Tempol 1-O-Glucuronide And 4-O-Glucoside [extracellular space] <-> Tempol 1-O-Glucuronide And 4-O-Glucoside [periplasm]

1007. Glucuronate transport in via proton symport Tempol 1-O-Glucuronide And 4-O-Glucoside, periplasmatic
   H+ [periplasm] + Tempol 1-O-Glucuronide And 4-O-Glucoside [periplasm] -> H+ [cytosol] + Tempol 1-O-Glucuronide And 4-O-Glucoside [cytosol]

1008. Tempol 4-O-Glucuronide diffusion extracellular to periplasm
   Tempol 4-O-Glucuronide [extracellular space] <-> Tempol 4-O-Glucuronide [periplasm]

1009. Glucuronate transport in via proton symport Tempol 4-O-Glucuronide, periplasmatic
   H+ [periplasm] + Tempol 4-O-Glucuronide [periplasm] -> H+ [cytosol] + Tempol 4-O-Glucuronide [cytosol]

1010. beta-glucuronidase reaction product export Tempol 4-O-Glucoside, periplasmatic
   Tempol 4-O-Glucoside [cytosol] -> Tempol 4-O-Glucoside [periplasm]

1011. Tempol 4-O-Glucoside diffusion extracellular to periplasm
   Tempol 4-O-Glucoside [extracellular space] <-> Tempol 4-O-Glucoside [periplasm]

1012. Trehalose diffusion extracellular to periplasm
   Trehalose [extracellular space] <-> Trehalose [periplasm]

1013. trehalose transport via PEP:Pyr PTS, periplasmatic, EC 2.7.1.69
   Phosphoenolpyruvate [cytosol] + Trehalose [periplasm] -> Pyruvate [cytosol] + alpha,alpha-Trehalose 6-phosphate [cytosol]

1014. L-tryptophan diffusion extracellular to periplasm
   L-tryptophan [extracellular space] <-> L-tryptophan [periplasm]

1015. L-tryptophan reversible transport via proton symport, periplasmatic
   H+ [periplasm] + L-tryptophan [periplasm] <-> H+ [cytosol] + L-tryptophan [cytosol]

1016. thiomethyl-sulphoxide-acetaminophen-glucuronide diffusion extracellular to periplasm
   thiomethyl-sulphoxide-acetaminophen-glucuronide [extracellular space] <-> thiomethyl-sulphoxide-acetaminophen-glucuronide [periplasm]

1017. Glucuronate transport in via proton symport thiomethyl-sulphoxide-acetaminophen-glucuronide, periplasmatic
   H+ [periplasm] + thiomethyl-sulphoxide-acetaminophen-glucuronide [periplasm] -> H+ [cytosol] + thiomethyl-sulphoxide-acetaminophen-glucuronide [cytosol]

1018. thiosulfate(2-) diffusion extracellular to periplasm
   thiosulfate(2-) [extracellular space] <-> thiosulfate(2-) [periplasm]

1019. thiosulfate transport via ABC system, periplasmatic, EC 3.6.3.25
   ATP [cytosol] + H2O [cytosol] + thiosulfate(2-) [periplasm] -> ADP [cytosol] + H+ [cytosol] + phosphate [cytosol] + thiosulfate(2-) [cytosol]

1020. tetradecanoate (n-C14:0) diffusion extracellular to periplasm
   tetradecanoate (n-C14:0) [extracellular space] <-> tetradecanoate (n-C14:0) [periplasm]

1021. Tetradecanoate transport via proton symport, periplasmatic
   H+ [periplasm] + tetradecanoate (n-C14:0) [periplasm] -> H+ [cytosol] + tetradecanoate (n-C14:0) [cytosol]

1022. L-tyrosine diffusion extracellular to periplasm
   L-tyrosine [extracellular space] <-> L-tyrosine [periplasm]

1023. L-tyrosine reversible transport via proton symport, periplasmatic
   H+ [periplasm] + L-tyrosine [periplasm] <-> H+ [cytosol] + L-tyrosine [cytosol]

1024. uracil diffusion extracellular to periplasm
   uracil [extracellular space] <-> uracil [periplasm]

1025. uracil transport in via proton symport, periplasmatic
   H+ [periplasm] + uracil [periplasm] -> H+ [cytosol] + uracil [cytosol]

1026. Uridine diffusion extracellular to periplasm
   Uridine [extracellular space] <-> Uridine [periplasm]

1027. Uridine Transport in via Proton Symport Reversible, periplasmatic
   H+ [periplasm] + Uridine [periplasm] <-> H+ [cytosol] + Uridine [cytosol]

1028. Uridine Transport in via Sodium Symport, periplasmatic
   Sodium [periplasm] + Uridine [periplasm] -> Sodium [cytosol] + Uridine [cytosol]

1029. L-valine diffusion extracellular to periplasm
   L-valine [extracellular space] <-> L-valine [periplasm]

1030. L-valine transport via ABC system, periplasmatic
   ATP [cytosol] + H2O [cytosol] + L-valine [periplasm] -> ADP [cytosol] + H+ [cytosol] + phosphate [cytosol] + L-valine [cytosol]

1031. L-valine reversible transport via proton symport, periplasmatic
   H+ [periplasm] + L-valine [periplasm] <-> H+ [cytosol] + L-valine [cytosol]

1032. L-Valine Transport in via Sodium Symport, periplasmatic
   Sodium [periplasm] + L-valine [periplasm] -> Sodium [cytosol] + L-valine [cytosol]

1033. Xanthine diffusion extracellular to periplasm
   Xanthine [extracellular space] <-> Xanthine [periplasm]

1034. xanthine transport in via proton symport, periplasmatic
   H+ [periplasm] + Xanthine [periplasm] -> H+ [cytosol] + Xanthine [cytosol]

1035. aldehydo-D-xylose diffusion extracellular to periplasm
   aldehydo-D-xylose [extracellular space] <-> aldehydo-D-xylose [periplasm]

1036. D-xylose transport via ABC system, periplasmatic
   ATP [cytosol] + H2O [cytosol] + aldehydo-D-xylose [periplasm] -> ADP [cytosol] + H+ [cytosol] + phosphate [cytosol] + aldehydo-D-xylose [cytosol]

1037. D-Xylose Reversible Transport, periplasmatic
   aldehydo-D-xylose [periplasm] <-> aldehydo-D-xylose [cytosol]

1038. Zinc diffusion extracellular to periplasm
   Zinc [extracellular space] <-> Zinc [periplasm]

1039. zinc transport via ABC system, periplasmatic, EC 3.6.3.5
   ATP [cytosol] + H2O [cytosol] + Zinc [periplasm] -> ADP [cytosol] + H+ [cytosol] + phosphate [cytosol] + Zinc [cytosol]

Subsystem: Transport, periplasmatic